One subsystem of AGORA2 Escherichia coli 99 0839, a genome-scale metabolic model of Escherichia coli 99 0839, version 2.01: 18 reactions and 30 genes.

- N-acetylneuraminate → N-acetyl-D-mannosamine + Pyruvate in the cytosol. N-Acetylneuraminate lyase (EC 4.1.3.3), encoded by (WP_000224714.1 or BC42_RS06080) or (BC42_RS06080 or WP_000224714.1).
- N-acetyl-D-mannosamine + ATP → N-acetyl-D-mannosamine 6-phosphate(2-) + ADP + H+ in the cytosol. N-Acetyl-D-Mannosamine Kinase (EC 2.7.1.60), encoded by BC42_RS06095 or WP_000209030.1.
- N-acetyl-D-mannosamine 6-phosphate(2-) ⇌ N-acetyl-D-glucosamine 6-phosphate(2-) in the cytosol. N-acetylmannosamine 6-phosphate epimerase (EC 5.1.3.9), encoded by WP_001301938.1 or BC42_RS06090.
- N-acetyl-D-glucosamine 6-phosphate(2-) ⇌ N-Acetyl-D-glucosamine 1-phosphate in the cytosol. Phosphoacetylglucosamine Mutase (EC 5.4.2.3), encoded by WP_000816471.1 or BC42_RS00195.
- N-Acetyl-D-glucosamine 1-phosphate + H+ + UTP → Diphosphate + UDP-N-acetyl-alpha-D-glucosamine(2-) in the cytosol. UDP-N-Acetylglucosamine Diphosphorylase (EC 2.7.7.23), encoded by 1005432.3.4491_5_4.peg.
- UDP-N-acetyl-alpha-D-glucosamine(2-) ⇌ UDP-N-acetyl-D-mannosamine in the cytosol. UDP-N-acetylglucosamine 2-epimerase (EC 5.1.3.14), encoded by WP_000866672.1 or BC42_RS03135.
- H2O + 2 NAD+ + UDP-N-acetyl-D-mannosamine → 3 H+ + 2 NADH + UDP-N-acetyl-D-mannosaminouronate in the cytosol. UDP-N-acetyl-D-mannosamine oxidoreductase (EC 1.1.1.336), encoded by WP_000006621.1 or BC42_RS03130.
- H2O + UDP-N-acetyl-alpha-D-glucosamine(2-) ⇌ N-acetyl-D-mannosamine + H+ + UDP in the cytosol. UDP-N-acetyl-D-glucosamine 2-epimerase (Hydrolysis) (EC 3.2.1.183, 5.1.3.14, 5.1.3.7), encoded by WP_000866672.1 or BC42_RS03135.
- N-acetyl-D-mannosamine + phosphate ⇌ N-acetyl-D-mannosamine 6-phosphate(2-) + H2O in the cytosol. N-Acetyl-D-mannosamine 6-phosphate hydrolase, encoded by WP_001302045.1.
- UDP-N-acetyl-alpha-D-glucosamine(2-) ⇌ UDP-N-acetyl-D-galactosamine(2-) in the cytosol. UDP-N-Acetylglucosamine 4-Epimerase (EC 5.1.3.7), encoded by BC42_RS19200 or (WP_001265448.1 or BC42_RS11465 or BC42_RS19200).
- (R)-3-Hydroxytetradecanoyl-[acyl-carrier protein] + UDP-N-acetyl-alpha-D-glucosamine(2-) ⇌ acyl carrier protein + UDP-3-O-(3-hydroxytetradecanoyl)-N-acetylglucosamine in the cytosol. UDP-N-acetylglucosamine acyltransferase (EC 2.3.1.129), encoded by BC42_RS22120 or WP_000565963.1.
- Phosphoenolpyruvate + UDP-N-acetyl-alpha-D-glucosamine(2-) ⇌ phosphate + UDP-N-acetyl-3-O-(1-carboxyvinyl)-D-glucosamine in the cytosol. UDP-N-acetylglucosamine 1-carboxyvinyltransferase (EC 2.5.1.7), encoded by WP_000357265.1 or BC42_RS06225.
- N-acetyl-D-glucosamine 6-phosphate(2-) + H2O → Acetate + D-Glucosamine 6-phosphate in the cytosol. N-Acetylglucosamine-6-Phosphate Deacetylase (EC 3.5.1.25), encoded by WP_001301829.1 or BC42_RS19595 or WP_000271153.1.
- D-Glucosamine 6-phosphate + H2O → D-Fructose 6-phosphate + Ammonium in the cytosol. Glucosamine-6-Phosphate Deaminase (EC 3.5.99.6), encoded by WP_001237072.1 or BC42_RS19590.
- D-Fructose 6-phosphate + L-glutamine → D-Glucosamine 6-phosphate + L-glutamate in the cytosol. Glutamine-Fructose-6-Phosphate Transaminase (EC 2.6.1.16), encoded by 1005432.3.4490.peg.
- N,N-diacetylchitobiose + H2O ⇌ 2 N-acetyl-D-glucosamine in the cytosol. Hexosaminidase (EC 3.2.1.52), encoded by WP_000529292.1.
- UDP-glucosamine ⇌ UDP-galactosamine in the cytosol. UDPglucosamine 4-epimerase, encoded by WP_001265448.1 or BC42_RS11465 or BC42_RS19200.
- ATP + D-Glucosamine → ADP + D-Glucosamine 6-phosphate + H+ in the cytosol. Hexokinase (D-Glucosamine:ATP) (EC 2.7.1.1, 2.7.1.8), encoded by BC42_RS10580 or WP_001208146.1.

Subsystem: Aminosugar metabolism